One subsystem of PS_utrecht_gapfilled_RCH2-N-Acetyl-D-glucosamine (NJPBioInfoProjects/bf768_final_project_psimiae_database), a genome-scale metabolic model of an organism or community that the file does not name: 3 reactions and 4 genes.
The model file names no subsystems; reactions are grouped by the subsystem or pathway that their identifiers have in BiGG, VMH, KEGG or MetaCyc, so a group may be only a fragment of its pathway.

- ATP + ACP + hexadecenoate -> PPi + AMP + 2 H+ + Hexadecenoyl-ACP in the cytosol. acyl-[acyl-carrier-protein] synthetase  (n-C16:1) (EC 6.2.1.20), encoded by PS417_21435 and PS417_02110 and PS417_24515 and PS417_02105.
- ATP + ddca + ACP -> PPi + AMP + H+ + Dodecanoyl-ACP in the cytosol. laurate-[acyl-carrier-protein] ligase (EC 6.2.1.20), encoded by PS417_21435 and PS417_02110 and PS417_24515 and PS417_02105.
- ATP + ACP + tetradecenoate -> PPi + AMP + 2 H+ + Tetradecenoyl-ACP in the cytosol. acyl-[acyl-carrier-protein] synthetase  (n-C14:1) (EC 6.2.1.20), encoded by PS417_21435 and PS417_02110 and PS417_24515 and PS417_02105.

Subsystem: Cell Envelope Biosynthesis